One subsystem of AGORA2 Bacillus cereus LCT BC244, a genome-scale metabolic model of Bacillus cereus LCT BC244, version 2.01: 4 reactions and 5 genes.

1. (R)-reticuline:NADP+ oxidoreductase
   1,2-Dehydroreticulinium + NADPH <=> NADP+ + (R)-Reticuline  (cytosol)
   Genes: UWI_RS0112055

2. S-Adenosyl-L-methionine:unsaturated-phospholipid methyltransferase
   S-Adenosyl-L-methionine + Phospholipid olefinic fatty acid <=> S-Adenosyl-L-homocysteine + H+ + Phospholipid methylene fatty acid  (cytosol)
   Genes: UWI_RS0116625 or WP_001187667.1

3. S-Adenosyl-L-methionine: Avermectin B2a aglycone methyltransferase
   Avermectin B2a aglycone + S-Adenosyl-L-methionine <=> S-Adenosyl-L-homocysteine + Avermectin A2a aglycone + H+  (cytosol)
   Genes: WP_000428847.1 or UWI_RS0118200

4. S-adenosyl-L-homocysteine:Norgalanthamine N-methyltransferase
   S-Adenosyl-L-methionine + Epinorgalanthamine <=> S-Adenosyl-L-homocysteine + Galanthamine + H+  (cytosol)
   Genes: WP_000428847.1 or UWI_RS0118200

Subsystem: Isoquinoline alkaloid biosynthesis